One subsystem of AGORA2 Pseudomonas fluorescens PfO 1, a genome-scale metabolic model of Pseudomonas fluorescens PfO 1, version 2.01: 4 reactions and 4 genes.
Reactions are grouped by the subsystem they have in other AGORA2 strains.

1. Adenine Phosphoribosyltransferase, EC 2.4.2.7, 2.4.2.8
   Adenine + 5-Phospho-alpha-D-ribose 1-diphosphate → AMP + Diphosphate  (cytoplasm)
   Genes: g.353.peg.1863
   Rhea 16612; KEGG R00190; MetaNetX MNXR95482

2. Guanine Phosphoribosyltransferase, EC 2.4.2.22, 2.4.2.7, 2.4.2.8
   Guanine + 5-Phospho-alpha-D-ribose 1-diphosphate → GMP + Diphosphate  (cytoplasm)
   Genes: g.353.peg.3665
   Rhea 25427; KEGG R01229; MetaNetX MNXR100409

3. Hypoxanthine Phosphoribosyltransferase (Hypoxanthine), EC 2.4.2.8
   Hypoxanthine + 5-Phospho-alpha-D-ribose 1-diphosphate → IMP + Diphosphate  (cytoplasm)
   Genes: g.353.peg.3665
   Rhea 17976; KEGG R01132; MetaNetX MNXR100752

4. uracil phosphoribosyltransferase, EC 2.4.2.9
   5-Phospho-alpha-D-ribose 1-diphosphate + uracil → Diphosphate + UMP  (cytoplasm)
   Genes: (g.353.peg.3312 or g.353.peg.4821) and g.353.peg.4821
   KEGG R00966; MetaNetX MNXR105142

Subsystem: Nucleotide salvage pathway